One subsystem of 1196179.3 (emmamglass/PATHGENN), a genome-scale metabolic model of Listeria monocytogenes serotype 1/2a str. 99-6370: 12 reactions and 10 genes.
The model file names no subsystems; reactions are grouped by the subsystem or pathway that their identifiers have in BiGG, VMH, KEGG or MetaCyc, so a group may be only a fragment of its pathway.
Gene identifiers with a prefix, such as lmn:LM5578_2741, appear to be sequence matches in KEGG and can belong to other species.

reaction | equation | compartment | EC | gene rule | PMID
O-Phospho-4-hydroxy-L-threonine phospho-lyase (adding water) | 4-(Phosphonooxy)-threonine + H2O => 4-Hydroxy-L-threonine + Phosphate | cytosol | 4.2.3.1 | lmn:LM5578_2741 | -
PYRIDOXINE-4-DEHYDROGENASE-RXN | Pyridoxol + NADP <=> Pyridoxal + NADPH + H+ | cytosol | 1.1.1.65 | gma:AciX8_4547 or sli:Slin_6541 or bur:Bcep18194_B2855 or halq:Hrr1229_015230 | -
Rxnbwi-11.D | ATP + Pyridoxal <=> ADP + Pyridoxal phosphate + H+ | cytosol | 2.7.1.35 | rsk:RSKD131_0231 or lmo:lmo0662 | -
Pyridoxine:oxygen oxidoreductase (deaminating) | O2 + Pyridoxol => H2O2 + Pyridoxal | cytosol | 1.1.3.12, 1.4.3.5 | metz:METMT2_0748 | -
Pyridoxamine:oxygen oxidoreductase (deaminating) | PM + H2O + O2 => NH3 + H2O2 + Pyridoxal | cytosol | 1.4.3.5 | metz:METMT2_0748 | -
O-Phospho-4-hydroxy-L-threonine:2-oxoglutarate aminotransferase | 4-(Phosphonooxy)-threonine + 2-Oxoglutarate <=> 2-Oxo-3-hydroxy-4-phosphobutanoate + L-Glutamate | cytosol | 2.6.1.52 | lmn:LM5578_0032 | -
2.7.1.35 (Plastidal) | ATP + Pyridoxol <=> ADP + H+ + Pyridoxine phosphate | cytosol | 2.7.1.-, 2.7.1.35 | rsk:RSKD131_0231 or lmo:lmo0662 | -
1.4.3.5 (Plastidal) | Pyridoxine phosphate + O2 => Pyridoxal phosphate + H2O2 | cytosol | 1.4.3.5 | metz:METMT2_0748 | -
2.7.1.35 (Plastidal) | ATP + PM <=> ADP + H+ + Pyridoxamine phosphate | cytosol | 2.7.1.35 | rsk:RSKD131_0231 or lmo:lmo0662 | -
1.4.3.5 (Plastidal) | Pyridoxamine phosphate + H2O + O2 => NH3 + Pyridoxal phosphate + H2O2 | cytosol | 1.4.3.5 | metz:METMT2_0748 | -
NAD-dependent threonine 4-phosphate dehydrogenase | NAD + 4-(Phosphonooxy)-threonine <=> 2-Amino-3-oxo-4-phosphonooxybutyrate + NADH + H+ | cytosol | 1.1.1.262 | rhj:HZY79_12550 | -
rxn05116 | H+ + 2-Amino-3-oxo-4-phosphonooxybutyrate => 3-Amino-2-oxopropyl phosphate + CO2 | cytosol | - | rhj:HZY79_12550 | -

Subsystem: Vitamin B6 metabolism